One subsystem of L_lactis_NZ9000 (DriesClose/Validation-PaRMMoSaHN), a genome-scale metabolic model of an organism or community that the file does not name: 39 reactions and 3 genes.

1. Butanoate:CoA ligase (AMP-forming), EC 6.2.1.2, 6.2.1.3
   ATP + CoA + Butyrate -> PPi + H+ + AMP + Butyryl-CoA  (cytosol)
   Genes: KDHFCO_09475

2. Palmitate:CoA ligase (AMP-forming), EC 6.2.1.2, 6.2.1.3
   ATP + CoA + Palmitate -> PPi + H+ + AMP + Palmitoyl-CoA  (cytosol)
   Genes: KDHFCO_09475

3. FACOAL140(ISO), EC 6.2.1.2, 6.2.1.3
   ATP + CoA + fa1 -> PPi + AMP + fa1coa  (cytosol)
   Genes: KDHFCO_09475

4. FACOAL150(anteiso), EC 6.2.1.2, 6.2.1.3
   ATP + CoA + fa4 -> PPi + AMP + fa4coa  (cytosol)
   Genes: KDHFCO_09475

5. FACOAL150(ISO), EC 6.2.1.2, 6.2.1.3
   ATP + CoA + fa3 -> PPi + AMP + fa3coa  (cytosol)
   Genes: KDHFCO_09475

6. FACOAL160(ISO), EC 6.2.1.2, 6.2.1.3
   ATP + CoA + fa6 -> PPi + AMP + fa6coa  (cytosol)
   Genes: KDHFCO_09475

7. FACOAL170(anteiso), EC 6.2.1.2, 6.2.1.3
   ATP + CoA + fa12 -> PPi + AMP + fa12coa  (cytosol)
   Genes: KDHFCO_09475

8. FACOAL170(ISO), EC 6.2.1.2, 6.2.1.3
   ATP + CoA + fa11 -> PPi + AMP + fa11coa  (cytosol)
   Genes: KDHFCO_09475

9. Dodecanoyl-[acyl-carrier-protein] hydrolase, EC 3.1.2.21
   H2O + Dodecanoyl-ACP -> H+ + ACP + ddca  (cytosol)
   Genes: KDHFCO_08800 or KDHFCO_08985

10. acyl-coenzyme A ligase, EC 6.2.1.2, 6.2.1.3
   ATP + CoA + ddca -> PPi + H+ + AMP + Lauroyl-CoA  (cytosol)
   Genes: KDHFCO_09475

11. fatty-acyl-ACP hydrolase, EC 3.1.2.14
   H2O + Decanoyl-ACP -> H+ + ACP + Decanoate  (cytosol)

12. fatty-acid--CoA ligase (decanoate), peroxisomal, EC 6.2.1.2, 6.2.1.3
   ATP + CoA + Decanoate -> PPi + H+ + AMP + Decanoyl-CoA  (cytosol)
   Genes: KDHFCO_09475

13. fatty-acyl-ACP hydrolase, EC 3.1.2.14
   H2O + Myristoyl-ACP -> H+ + ACP + Myristic acid  (cytosol)

14. acyl-coenzyme A ligase, EC 6.2.1.2, 6.2.1.3
   ATP + CoA + Myristic acid -> PPi + H+ + AMP + Myristoyl-CoA  (cytosol)
   Genes: KDHFCO_09475

15. fatty-acyl-ACP hydrolase, EC 3.1.2.14
   H2O + Octanoyl-ACP -> H+ + ACP + octanoate  (cytosol)

16. octanoyl-CoA ligase, EC 6.2.1.2, 6.2.1.3
   ATP + CoA + octanoate -> PPi + H+ + AMP + Octanoyl-CoA  (cytosol)
   Genes: KDHFCO_09475

17. fatty-acid-CoA ligase (decanoate transport via vectoral Co-A coupling), EC 6.2.1.2, 6.2.1.3
   ATP [cytosol] + CoA [cytosol] + H+ [extracellular space] + Decanoate [extracellular space] -> PPi [cytosol] + 2 H+ [cytosol] + AMP [cytosol] + Decanoyl-CoA [cytosol]
   Genes: KDHFCO_09475

18. fatty-acid-CoA ligase (dodecanoate transport via vectoral Co-A coupling), EC 6.2.1.2, 6.2.1.3
   ATP [cytosol] + CoA [cytosol] + H+ [extracellular space] + ddca [extracellular space] -> PPi [cytosol] + 2 H+ [cytosol] + AMP [cytosol] + Lauroyl-CoA [cytosol]
   Genes: KDHFCO_09475

19. fatty-acid-CoA ligase (tetradecanoate transport via vectoral Co-A coupling), EC 6.2.1.2, 6.2.1.3
   ATP [cytosol] + CoA [cytosol] + H+ [extracellular space] + Myristic acid [extracellular space] -> PPi [cytosol] + 2 H+ [cytosol] + AMP [cytosol] + Myristoyl-CoA [cytosol]
   Genes: KDHFCO_09475

20. fatty-acid-CoA ligase (tetradecenoate transport via vectoral Co-A coupling), EC 6.2.1.2, 6.2.1.3
   ATP [cytosol] + CoA [cytosol] + H+ [extracellular space] + tetradecenoate [extracellular space] -> PPi [cytosol] + H+ [cytosol] + AMP [cytosol] + Tetradecenoyl-CoA [cytosol]
   Genes: KDHFCO_09475

21. fatty-acid-CoA ligase (hexadecanoate transport via vectoral Co-A coupling), EC 6.2.1.2, 6.2.1.3
   ATP [cytosol] + CoA [cytosol] + H+ [extracellular space] + Palmitate [extracellular space] -> PPi [cytosol] + 2 H+ [cytosol] + AMP [cytosol] + Palmitoyl-CoA [cytosol]
   Genes: KDHFCO_09475

22. fatty-acid-CoA ligase (hexadecenoate transport via vectoral Co-A coupling), EC 6.2.1.2, 6.2.1.3
   ATP [cytosol] + CoA [cytosol] + H+ [extracellular space] + hexadecenoate [extracellular space] -> PPi [cytosol] + H+ [cytosol] + AMP [cytosol] + Hexadecenoyl-CoA [cytosol]
   Genes: KDHFCO_09475

23. fatty-acid-CoA ligase (octadecanoate transport via vectoral Co-A coupling), EC 6.2.1.2, 6.2.1.3
   ATP [cytosol] + CoA [cytosol] + H+ [extracellular space] + ocdca [extracellular space] -> PPi [cytosol] + 2 H+ [cytosol] + AMP [cytosol] + strcoa [cytosol]
   Genes: KDHFCO_09475

24. fatty-acid-CoA ligase (octadecenoate transport via vectoral Co-A coupling), EC 6.2.1.2, 6.2.1.3
   ATP [cytosol] + CoA [cytosol] + H+ [extracellular space] + octadecenoate [extracellular space] -> PPi [cytosol] + H+ [cytosol] + AMP [cytosol] + Octadecenoyl-CoA [cytosol]
   Genes: KDHFCO_09475

25. fatty-acid-CoA ligase (hexanoate transport via vectoral Co-A coupling), EC 6.2.1.2, 6.2.1.3
   ATP [cytosol] + CoA [cytosol] + H+ [extracellular space] + Hexanoate [extracellular space] -> PPi [cytosol] + 2 H+ [cytosol] + AMP [cytosol] + Hexanoyl-CoA [cytosol]
   Genes: KDHFCO_09475

26. fatty-acid-CoA ligase (octanoate transport via vectoral Co-A coupling), EC 6.2.1.2, 6.2.1.3
   ATP [cytosol] + CoA [cytosol] + H+ [extracellular space] + octanoate [extracellular space] -> PPi [cytosol] + 2 H+ [cytosol] + AMP [cytosol] + Octanoyl-CoA [cytosol]
   Genes: KDHFCO_09475

27. fatty-acid--CoA ligase (octadecynoate), EC 6.2.1.2, 6.2.1.3
   ATP + CoA + octadecynoate -> PPi + AMP + Octadecynoyl-CoA  (cytosol)
   Genes: KDHFCO_09475

28. fatty-acyl-ACP hydrolase, EC 3.1.2.14
   H2O + Octadecanoyl-ACP -> H+ + ACP + ocdca  (cytosol)

29. acyl-coenzyme A ligase, EC 6.2.1.2, 6.2.1.3
   ATP + CoA + ocdca -> PPi + H+ + AMP + strcoa  (cytosol)
   Genes: KDHFCO_09475

30. fatty-acid--CoA ligase (Iso-C16:1), EC 6.2.1.2, 6.2.1.3
   ATP + CoA + Fatty acid (Iso-C16:1) <-> PPi + H+ + AMP + Iso-C16:1 CoA  (cytosol)
   Genes: KDHFCO_09475

31. fatty-acid--CoA ligase (anteiso-C17:1), EC 6.2.1.2, 6.2.1.3
   ATP + CoA + Fatty acid (Anteiso-C17:1) <-> PPi + H+ + AMP + Anteiso-C17:1 CoA  (cytosol)
   Genes: KDHFCO_09475

32. fatty-acid--CoA ligase (Iso-C17:1), EC 6.2.1.2, 6.2.1.3
   ATP + CoA + Fatty acid (Iso-C17:1) <-> PPi + H+ + AMP + Iso-C17:1 CoA  (cytosol)
   Genes: KDHFCO_09475

33. fatty-acid--CoA ligase (Iso-C14:0), EC 6.2.1.2, 6.2.1.3
   ATP + CoA + fa1 -> PPi + AMP + Iso-C14:0 CoA  (cytosol)
   Genes: KDHFCO_09475

34. fatty-acid--CoA ligase (anteiso-C15:0), EC 6.2.1.2, 6.2.1.3
   ATP + CoA + fa4 -> PPi + AMP + Anteiso-C15:0 CoA  (cytosol)
   Genes: KDHFCO_09475

35. fatty-acid--CoA ligase (Iso-C15:0), EC 6.2.1.2, 6.2.1.3
   ATP + CoA + fa3 -> PPi + AMP + Iso-C15:0 CoA  (cytosol)
   Genes: KDHFCO_09475

36. fatty-acid--CoA ligase (Iso-C16:0), EC 6.2.1.2, 6.2.1.3
   ATP + CoA + fa6 -> PPi + AMP + Iso-C16:0 CoA  (cytosol)
   Genes: KDHFCO_09475

37. fatty-acid--CoA ligase (Iso-C17:0), EC 6.2.1.2, 6.2.1.3
   ATP + CoA + fa11 -> PPi + AMP + Iso-C17:0 CoA  (cytosol)
   Genes: KDHFCO_09475

38. acyl coa transferase (c18:1(c9)), EC 6.2.1.2, 6.2.1.3
   ATP + CoA + Oleate -> PPi + H+ + AMP + cis-octadec-9-enoyl-coa  (cytosol)
   Genes: KDHFCO_09475

39. RXN-9548, EC 3.1.2.14
   H2O + Stearoyl-[acyl-carrier protein] -> H+ + ACP + ocdca  (cytosol)

Subsystem: oleate biosynthesis I (plants)